One subsystem of AGORA 1.03 Ochrobactrum intermedium LMG 3301, a genome-scale metabolic model of Ochrobactrum intermedium LMG 3301: 3 reactions and 3 genes.

- H2O + Se-Adenosylselenohomocysteine => Adenosine + Selenohomocysteine in the cytosol. Se-Adenosylselenohomocysteine Hydrolase (EC 3.3.1.1), encoded by g.2725.peg.953.
- Selenohomocysteine + L-serine => H2O + Selenocystathionine in the cytosol. Selanocystathionine Beta-Synthase (EC 4.2.1.22), encoded by g.2725.peg.146.
- ATP + H2O + Selenide => AMP + phosphate + Selenophosphate in the cytosol. Selenophosphate Synthase (EC 2.7.9.3), encoded by g.2725.peg.1834.

Genes: g.2725.peg.953, g.2725.peg.146, g.2725.peg.1834

Subsystem: Selenoamino acid metabolism